Lactobacillus spicheri DSM 15429 (Tjmoutinho/Lactobacillus): Fatty Acid Degradation
Organism: Levilactobacillus spicheri DSM 15429
3 reactions and 10 genes.
The model file names no subsystems; reactions are grouped by the subsystem or pathway that their identifiers have in BiGG, VMH, KEGG or MetaCyc, so a group may be only a fragment of its pathway.

- NAD + (S)-3-Hydroxybutyryl-CoA <-> NADH + H+ + Acetoacetyl-CoA in the cytosol. (S)-3-Hydroxybutanoyl-CoA:NAD+ oxidoreductase (EC 1.1.1.211, 1.1.1.35), encoded by (1423805_._4_._peg_._1639 or 1423805_._4_._peg_._1824) or (1423805_._4_._peg_._1639 or 1423805_._4_._peg_._1824).
- 2 Acetyl-CoA <-> CoA + Acetoacetyl-CoA in the cytosol. Acetyl-CoA:acetyl-CoA C-acetyltransferase (EC 2.3.1.9), encoded by 1423805_._4_._peg_._1744 or 1423805_._4_._peg_._1744.
- NAD + 1-Alcohol <-> NADH + H+ + RCHO in the cytosol. primary_alcohol:NAD+ oxidoreductase (EC 1.1.1.1, 1.1.1.71), encoded by 1423805_._4_._peg_._1211 or 1423805_._4_._peg_._1711 or 1423805_._4_._peg_._1818 or 1423805_._4_._peg_._2414 or 1423805_._4_._peg_._2520 or 1423805_._4_._peg_._665 or 1423805_._4_._peg_._901.